Escherichia coli (SysBioChalmers/MESBcourse): genome-scale metabolic model of Escherichia coli
File iECD_1391_biliverdin.xml in the GitHub repository SysBioChalmers/MESBcourse.

The model has 2737 reactions, 1948 metabolites and 1390 genes. Metabolites by compartment: cytoplasm 1086, periplasm 476, extracellular 386.

Subsystems (reactions, genes):
- Exchange and demand reactions: 346, 0
- Transport, Inner Membrane: 325, 239
- Transport, Outer Membrane Porin: 271, 11
- Glycerophospholipid Metabolism: 246, 24
- Cofactor and Prosthetic Group Biosynthesis: 226, 191
- Alternate Carbon Metabolism: 191, 169
- Nucleotide Salvage Pathway: 141, 79
- Cell Envelope Biosynthesis: 133, 52
- Inorganic Ion Transport and Metabolism: 117, 84
- Lipopolysaccharide Biosynthesis / Recycling: 56, 43
- Exchange: 54, 5
- Membrane Lipid Metabolism: 52, 17
- Oxidative Phosphorylation: 48, 94
- Transport, Outer Membrane: 44, 26
- Arginine and Proline Metabolism: 41, 41
- Murein Recycling: 38, 29
- Unassigned: 28, 37
- Purine and Pyrimidine Biosynthesis: 26, 23
- Tyrosine, Tryptophan, and Phenylalanine Metabolism: 23, 24
- tRNA Charging: 22, 24
- Glycolysis/Gluconeogenesis: 22, 33
- Transport: 20, 15
- Threonine and Lysine Metabolism: 19, 19
- Transport Outer Membrane Porin: 18, 4
- Valine, Leucine, and Isoleucine Metabolism: 16, 15
- Murein Biosynthesis: 15, 10
- Citric Acid Cycle: 14, 21
- Cysteine Metabolism: 14, 25
- Methionine Metabolism: 14, 13
- Glycine and Serine Metabolism: 14, 14
- Nitrogen Metabolism: 13, 16
- Pyruvate Metabolism: 11, 32
- Pentose Phosphate Pathway: 11, 13
- Alanine and Aspartate Metabolism: 10, 13
- Histidine Metabolism: 10, 9
- 4 hydroxyphenylacetate catabolism: 9, 8
- Methylglyoxal Metabolism: 9, 8
- Folate Metabolism: 9, 10
- Aromatic Acid Breakdown: 8, 10
- Lipopolysaccharide Biosynthesis Recycling: 8, 9
- Anaplerotic Reactions: 8, 10
- Transport Inner Membrane: 6, 3
- Glutamate Metabolism: 6, 10
- Inner Membrane: 5, 1
- Reactions with no subsystem: 5, 0
- Glyoxylate Metabolism: 4, 4
- Alternate Carbon source: 3, 5
- Lysine Metabolism: 3, 3
- penicillin breakdown: 2, 4
- Benzoate degradation: 1, 1
- purine metabolism: 1, 1
- Alternate Carbon metabolism: 1, 2
- Tyrosine metabolism: 1, 1
- Translation: 1, 1
- Transport Outer Membrane: 1, 5
- Tryptophan metabolism: 1, 1
- Histidine metabolism: 1, 0

Biomass reaction E. coli biomass objective function (iJO1366) - WT - with 53.95 GAM estimate: 0.000223 10-Formyltetrahydrofolate [cytoplasm] + 0.000223 2-Demethylmenaquinol 8 [cytoplasm] + 2.5e-05 [2Fe-2S] iron-sulfur cluster [cytoplasm] + 0.000248 [4Fe-4S] iron-sulfur cluster [cytoplasm] + 0.000223 5-Methyltetrahydrofolate [cytoplasm] + 0.000279 Acetyl-CoA [cytoplasm] + 0.000223 Adenosylcobalamin [cytoplasm] + 0.49915 L-Alanine [cytoplasm] + 0.000223 S-Adenosyl-L-methionine [cytoplasm] + 0.28742 L-Arginine [cytoplasm] + 0.23423 L-Asparagine [cytoplasm] + 0.23423 L-Aspartate [cytoplasm] + 54.12 ATP [cytoplasm] + 0.000116 bis-molybdopterin guanine dinucleotide [cytoplasm] + 2e-06 Biotin [cytoplasm] + 0.004952 Calcium [cytoplasm] + 0.000223 chorismate [cytoplasm] + 0.004952 Chloride [cytoplasm] + 0.002944 cardiolipin (tetrahexadecanoyl, n-C16:0) [periplasm] + 0.00229 cardiolipin (tetrahexadec-9-enoyl, n-C16:1) [periplasm] + 0.00118 cardiolipin (tetraoctadec-11-enoyl, n-C18:1) [periplasm] + 0.000168 Coenzyme A [cytoplasm] + 2.4e-05 Co2+ [cytoplasm] + 0.008151 core oligosaccharide lipid A [extracellular] + 0.1298 CTP [cytoplasm] + 0.000674 Cu2+ [cytoplasm] + 0.088988 L-Cysteine [cytoplasm] + 0.024805 dATP [cytoplasm] + 0.025612 dCTP [cytoplasm] + 0.025612 dGTP [cytoplasm] + 0.024805 dTTP [cytoplasm] + 0.000223 Enterochelin [cytoplasm] + 0.000223 Flavin adenine dinucleotide oxidized [cytoplasm] + 0.006388 Fe2+ [cytoplasm] + 0.007428 Fe3+ [cytoplasm] + 0.25571 L-Glutamine [cytoplasm] + 0.25571 L-Glutamate [cytoplasm] + 0.5953 Glycine [cytoplasm] + 0.15419 Glycogen [cytoplasm] + 0.000223 Reduced glutathione [cytoplasm] + 0.20912 GTP [cytoplasm] + 48.7529 H2O [cytoplasm] + 0.000223 Heme O [cytoplasm] + 0.092056 L-Histidine [cytoplasm] + 0.28231 L-Isoleucine [cytoplasm] + 0.18569 potassium [cytoplasm] + 0.43778 L-Leucine [cytoplasm] + 3e-06 lipoate (protein bound) [cytoplasm] + 0.33345 L-Lysine [cytoplasm] + 3.1e-05 Malonyl-CoA [cytoplasm] + 0.14934 L-Methionine [cytoplasm] + 0.008253 magnesium [cytoplasm] + 0.000223 5,10-Methylenetetrahydrofolate [cytoplasm] + 0.000658 Mn2+ [cytoplasm] + 7e-06 Molybdate [cytoplasm] + 7e-06 molybdopterin cytosine dinucleotide [cytoplasm] + 7e-06 molybdopterin guanine dinucleotide [cytoplasm] + 0.000223 Menaquinol 8 [cytoplasm] + 0.001345 two linked disacharide tripeptide murein units (uncrosslinked, middle of chain) [periplasm] + 0.000605 two disacharide linked murein units, tripeptide crosslinked tetrapeptide (A2pm->D-ala) (middle of chain) [periplasm] + 0.005381 two linked disacharide tetrapeptide murein units (uncrosslinked, middle of chain) [periplasm] + 0.005448 two disacharide linked murein units, tetrapeptide corsslinked tetrapeptide (A2pm->D-ala) (middle of chain) [periplasm] + 0.000673 three disacharide linked murein units (tetrapeptide crosslinked tetrapeptide (A2pm->D-ala) & tetrapeptide corsslinked tetrapeptide (A2pm->D-ala)) (middle of chain) [periplasm] + 0.001787 Nicotinamide adenine dinucleotide [cytoplasm] + 4.5e-05 Nicotinamide adenine dinucleotide - reduced [cytoplasm] + 0.000112 Nicotinamide adenine dinucleotide phosphate [cytoplasm] + 0.000335 Nicotinamide adenine dinucleotide phosphate - reduced [cytoplasm] + 0.012379 Ammonium [cytoplasm] + 0.000307 nickel [cytoplasm] + 0.012366 phosphatidylethanolamine (dihexadecanoyl, n-C16:0) [cytoplasm] + 0.031798 phosphatidylethanolamine (dihexadecanoyl, n-C16:0) [periplasm] + 0.009618 phosphatidylethanolamine (dihexadec-9enoyl, n-C16:1) [cytoplasm] + 0.024732 phosphatidylethanolamine (dihexadec-9enoyl, n-C16:1) [periplasm] + 0.004957 phosphatidylethanolamine (dioctadec-11-enoyl, n-C18:1) [cytoplasm] + 0.012747 phosphatidylethanolamine (dioctadec-11-enoyl, n-C18:1) [periplasm] + 0.005707 Phosphatidylglycerol (dihexadecanoyl, n-C16:0) [cytoplasm] + 0.004892 Phosphatidylglycerol (dihexadecanoyl, n-C16:0) [periplasm] + 0.004439 Phosphatidylglycerol (dihexadec-9-enoyl, n-C16:1) [cytoplasm] + 0.003805 Phosphatidylglycerol (dihexadec-9-enoyl, n-C16:1) [periplasm] + 0.002288 Phosphatidylglycerol (dioctadec-11-enoyl, n-C18:1) [cytoplasm] + 0.001961 Phosphatidylglycerol (dioctadec-11-enoyl, n-C18:1) [periplasm] + 0.18002 L-Phenylalanine [cytoplasm] + 0.000223 Protoheme [cytoplasm] + 0.2148 L-Proline [cytoplasm] + 0.03327 Putrescine [cytoplasm] + 0.000223 Pyridoxal 5'-phosphate [cytoplasm] + 0.000223 Ubiquinol-8 [cytoplasm] + 0.000223 Riboflavin [cytoplasm] + 0.20968 L-Serine [cytoplasm] + 0.000223 Siroheme [cytoplasm] + 0.004126 Sulfate [cytoplasm] + 0.006744 Spermidine [cytoplasm] + 9.8e-05 Succinyl-CoA [cytoplasm] + 0.000223 5,6,7,8-Tetrahydrofolate [cytoplasm] + 0.000223 Thiamine diphosphate [cytoplasm] + 0.24651 L-Threonine [cytoplasm] + 0.055234 L-Tryptophan [cytoplasm] + 0.13399 L-Tyrosine [cytoplasm] + 5.5e-05 Undecaprenyl diphosphate [cytoplasm] + 0.1401 UTP [cytoplasm] + 0.41118 L-Valine [cytoplasm] + 0.000324 Zinc [cytoplasm] => 53.95 ADP [cytoplasm] + Biomass [cytoplasm] + 53.95 H+ [cytoplasm] + 53.9459 Phosphate [cytoplasm] + 0.74983 Diphosphate [cytoplasm]

Biomass reaction E. coli biomass objective function (iJO1366) - core - with 53.95 GAM estimate: 0.000223 10-Formyltetrahydrofolate [cytoplasm] + 2.6e-05 [2Fe-2S] iron-sulfur cluster [cytoplasm] + 0.000223 2-Octaprenyl-6-hydroxyphenol [cytoplasm] + 0.00026 [4Fe-4S] iron-sulfur cluster [cytoplasm] + 0.51369 L-Alanine [cytoplasm] + 0.000223 S-Adenosyl-L-methionine [cytoplasm] + 0.29579 L-Arginine [cytoplasm] + 0.24105 L-Asparagine [cytoplasm] + 0.24105 L-Aspartate [cytoplasm] + 54.1248 ATP [cytoplasm] + 0.000122 bis-molybdopterin guanine dinucleotide [cytoplasm] + 2e-06 Biotin [cytoplasm] + 0.005205 Calcium [cytoplasm] + 0.005205 Chloride [cytoplasm] + 0.000576 Coenzyme A [cytoplasm] + 2.5e-05 Co2+ [cytoplasm] + 0.13351 CTP [cytoplasm] + 0.000709 Cu2+ [cytoplasm] + 0.09158 L-Cysteine [cytoplasm] + 0.026166 dATP [cytoplasm] + 0.027017 dCTP [cytoplasm] + 0.027017 dGTP [cytoplasm] + 0.026166 dTTP [cytoplasm] + 0.000223 Flavin adenine dinucleotide oxidized [cytoplasm] + 0.006715 Fe2+ [cytoplasm] + 0.007808 Fe3+ [cytoplasm] + 0.26316 L-Glutamine [cytoplasm] + 0.26316 L-Glutamate [cytoplasm] + 0.61264 Glycine [cytoplasm] + 0.2151 GTP [cytoplasm] + 48.6015 H2O [cytoplasm] + 0.094738 L-Histidine [cytoplasm] + 0.29053 L-Isoleucine [cytoplasm] + 0.19519 potassium [cytoplasm] + 0.019456 KDO(2)-lipid IV(A) [extracellular] + 0.45053 L-Leucine [cytoplasm] + 0.34316 L-Lysine [cytoplasm] + 0.15369 L-Methionine [cytoplasm] + 0.008675 magnesium [cytoplasm] + 0.000223 5,10-Methylenetetrahydrofolate [cytoplasm] + 0.000691 Mn2+ [cytoplasm] + 7e-06 Molybdate [cytoplasm] + 0.013894 two disacharide linked murein units, pentapeptide crosslinked tetrapeptide (A2pm->D-ala) (middle of chain) [periplasm] + 0.001831 Nicotinamide adenine dinucleotide [cytoplasm] + 0.000447 Nicotinamide adenine dinucleotide phosphate [cytoplasm] + 0.013013 Ammonium [cytoplasm] + 0.000323 nickel [cytoplasm] + 0.017868 phosphatidylethanolamine (dihexadecanoyl, n-C16:0) [cytoplasm] + 0.045946 phosphatidylethanolamine (dihexadecanoyl, n-C16:0) [periplasm] + 0.054154 phosphatidylethanolamine (dihexadec-9enoyl, n-C16:1) [cytoplasm] + 0.02106 phosphatidylethanolamine (dihexadec-9enoyl, n-C16:1) [periplasm] + 0.18527 L-Phenylalanine [cytoplasm] + 0.000223 Protoheme [cytoplasm] + 0.22106 L-Proline [cytoplasm] + 0.000223 Pyridoxal 5'-phosphate [cytoplasm] + 0.000223 Riboflavin [cytoplasm] + 0.21579 L-Serine [cytoplasm] + 0.000223 Siroheme [cytoplasm] + 0.004338 Sulfate [cytoplasm] + 0.000223 5,6,7,8-Tetrahydrofolate [cytoplasm] + 0.000223 Thiamine diphosphate [cytoplasm] + 0.25369 L-Threonine [cytoplasm] + 0.056843 L-Tryptophan [cytoplasm] + 0.1379 L-Tyrosine [cytoplasm] + 5.5e-05 Undecaprenyl diphosphate [cytoplasm] + 0.1441 UTP [cytoplasm] + 0.42316 L-Valine [cytoplasm] + 0.000341 Zinc [cytoplasm] => 53.95 ADP [cytoplasm] + Biomass [cytoplasm] + 53.95 H+ [cytoplasm] + 53.9457 Phosphate [cytoplasm] + 0.7739 Diphosphate [cytoplasm]